One subsystem of Model Exported from COBRA Toolbox (emilpaulitz/PCM), a genome-scale metabolic model of an organism or community that the file does not name: 4 reactions and 2 genes.

- Adenosine 5-monophosphate + 2 H+, proton + Dimethylallyl_diphosphate -> Diphosphate, Pyrophosphate + N6-Prenyladenosine 5'-phosphate in the chloroplast. 2-isopentenyl-diphosphate:AMP delta2-isopentenyltransferase (EC 2.5.1.27), encoded by LOC107276332 or LOC4334529.
- O2, oxygen + H+, proton + [Reduced NADPH---hemoprotein reductase] + N6-Prenyladenosine 5'-phosphate <-> H2O, water + [Oxidized NADPH---hemoprotein reductase] + trans-Zeatin riboside monophosphate in the chloroplast. isopentenyladenosine-5'-monophosphate,NADPH---hemoprotein reductase:oxygen oxidoreductase (trans-zeatin-riboside-monophosphate-forming) (EC 1.14.13.-), no gene assigned.
- H2O, water + trans-Zeatin riboside monophosphate <-> Orthophosphate + 2 H+, proton + trans-Zeatin riboside in the chloroplast. trans-Zeatin riboside monophosphate dephosphorylation, no gene assigned.
- trans-Zeatin riboside [chloroplast] -> trans-Zeatin riboside [cytosol]. trans-zeatin riboside transporter, precursor for zeatin/cytokininin production, no gene assigned.

Subsystem: cytokinin biosynthesis